NAD phosphorylation and dephosphorylation in an organism or community that the file does not name
Subsystem of SRR22360830_bin.16 (ParkinsonLab/Chicken_microbiome), a genome-scale metabolic model of an organism or community that the file does not name. It holds 6 reactions and 1 gene.

- NAD + ATP -> H+ + NADP + ADP in the cytosol. ATP:NAD+ 2'-phosphotransferase (EC 2.7.1.23), encoded by k141_71767_3027_2176. KEGG R00104; MetaNetX MNXR101882.
- NAD + GTP -> H+ + NADP + GDP in the cytosol. NAD kinase (GTP) (EC 2.7.1.23), encoded by k141_71767_3027_2176.
- NAD + dATP -> H+ + NADP + dADP in the cytosol. NAD kinase (dATP) (EC 2.7.1.23), encoded by k141_71767_3027_2176.
- NAD + dGTP -> H+ + NADP + dGDP in the cytosol. NAD kinase (dGTP) (EC 2.7.1.23), encoded by k141_71767_3027_2176.
- NAD + dCTP -> H+ + NADP + dCDP in the cytosol. NAD kinase (dCTP) (EC 2.7.1.23), encoded by k141_71767_3027_2176.
- NAD + TTP -> H+ + NADP + dTDP in the cytosol. NAD kinase (dTTP) (EC 2.7.1.23), encoded by k141_71767_3027_2176.